One subsystem of Model Exported from COBRA Toolbox (emilpaulitz/PCM), a genome-scale metabolic model of an organism or community that the file does not name: 16 reactions and 8 genes.

reaction | equation | compartment | EC | gene rule | PMID
L-glutamate:ferredoxin oxidoreductase (transaminating) | alpha-Ketoglutarate, 2-Oxoglutarate + Glutamine + 2 H+, proton + 2 Reduced ferredoxin + 0.30047 prot_G00565 => 2 Glutamate + 2 Oxidized ferredoxin | chloroplast | 1.4.7.1 | ATTul_0_2G40030 | -
L-glutamate:NAD+ oxidoreductase (deaminating) | H2O, water + Glutamate + NAD+ + 0.414779 prot_Q9LV03 => NADH + alpha-Ketoglutarate, 2-Oxoglutarate + H+, proton + Ammonia | chloroplast | 1.4.1.14, 1.4.1.2, 1.4.1.3 | At5g53460 | -
L-glutamate:ferredoxin oxidoreductase (transaminating) | alpha-Ketoglutarate, 2-Oxoglutarate + Glutamine + 2 H+, proton + 2 Reduced ferredoxin + 0.298901 prot_G01443 => 2 Glutamate + 2 Oxidized ferredoxin | chloroplast | 1.4.7.1 | ATTul_0_5G12960 | -
L-glutamate:NADP+ oxidoreductase (deaminating) | H2O, water + NADP+ + Glutamate + 0.447474 prot_standard => NADPH + alpha-Ketoglutarate, 2-Oxoglutarate + H+, proton + Ammonia | chloroplast | 1.4.1.13, 1.4.1.3, 1.4.1.4 | - | -
L-glutamate:ferredoxin oxidoreductase (transaminating) | alpha-Ketoglutarate, 2-Oxoglutarate + Glutamine + 2 H+, proton + 2 Reduced ferredoxin + 0.40953 prot_G01286 => 2 Glutamate + 2 Oxidized ferredoxin | chloroplast | 1.4.7.1 | ATTul_0_5G51990 | -
L-glutamate:NAD+ oxidoreductase (transaminating) | NADH + alpha-Ketoglutarate, 2-Oxoglutarate + Glutamine + H+, proton + 0.801508 prot_G01286 => 2 Glutamate + NAD+ | chloroplast | 1.4.1.14 | ATTul_0_5G51990 | -
L-glutamate:NADP+ oxidoreductase (transaminating) | NADPH + alpha-Ketoglutarate, 2-Oxoglutarate + Glutamine + H+, proton + 1.33903 prot_G01286 => NADP+ + 2 Glutamate | chloroplast | 1.4.1.13 | ATTul_0_5G51990 | -
L-glutamate:NAD+ oxidoreductase (deaminating) (reversible) | NADH + alpha-Ketoglutarate, 2-Oxoglutarate + H+, proton + Ammonia + 0.168154 prot_Q9LV03 => H2O, water + Glutamate + NAD+ | chloroplast | 1.4.1.14, 1.4.1.2, 1.4.1.3 | At5g53460 | -
carbon-dioxide:ammonia ligase (ADP-forming,carbamate-phosphorylating) | H2O, water + 2 Adenosine 5-triphosphate + CO2, carbon dioxide + Ammonia + 6.30003 prot_Q42601 => 2 Adenosine 5-diphosphate + Orthophosphate + 3 H+, proton + Carbamoyl phosphate | chloroplast | 6.3.4.16 | At1g29900 | -
ATP:carbamate phosphotransferase (reversible) | Adenosine 5-diphosphate + H+, proton + Carbamoyl phosphate + 3.20594 prot_G00017 => Adenosine 5-triphosphate + Carbamate | chloroplast | 6.3.5.5 | ATTul_0_1G36750 | -
ATP:carbamate phosphotransferase | Adenosine 5-triphosphate + Carbamate + 3.20594 prot_G00017 => Adenosine 5-diphosphate + H+, proton + Carbamoyl phosphate | chloroplast | 6.3.5.5 | ATTul_0_1G36750 | -
ATP:carbamate phosphotransferase (reversible) | Adenosine 5-diphosphate + H+, proton + Carbamoyl phosphate + 1.25706 prot_G00861 => Adenosine 5-triphosphate + Carbamate | chloroplast | 6.3.5.5 | ATTul_0_3G36640 | -
ATP:carbamate phosphotransferase | Adenosine 5-triphosphate + Carbamate + 1.25706 prot_G00861 => Adenosine 5-diphosphate + H+, proton + Carbamoyl phosphate | chloroplast | 6.3.5.5 | ATTul_0_3G36640 | -
L-glutamate:NADP+ oxidoreductase (deaminating) (reversible) | NADPH + alpha-Ketoglutarate, 2-Oxoglutarate + H+, proton + Ammonia + 0.447474 prot_standard => H2O, water + NADP+ + Glutamate | chloroplast | 1.4.1.13, 1.4.1.3, 1.4.1.4 | - | -
carbonate hydro-lyase (carbon-dioxide-forming) (reversible) | H2O, water + CO2, carbon dioxide + 2.70616 prot_G00912 => H+, proton + Bicarbonate | chloroplast | 4.2.1.1 | ATTul_0_3G10560 | -
carbonate hydro-lyase (carbon-dioxide-forming) | H+, proton + Bicarbonate + 27.0616 prot_G00912 => H2O, water + CO2, carbon dioxide | chloroplast | 4.2.1.1 | ATTul_0_3G10560 | -

Subsystem: Nitrogen metabolism